GFM_MEintmetabat2297_SEED_model (celawson87/reverseEcology): Phenylalanine, tyrosine and tryptophan biosynthesis
Organism: an organism or community that the file does not name
15 reactions and 19 genes.
The model file names no subsystems; reactions are grouped by the subsystem or pathway that their identifiers have in BiGG, VMH, KEGG or MetaCyc, so a group may be only a fragment of its pathway.

reaction | equation | compartment | EC | gene rule | PMID
rxn01332_c0: Phosphoenolpyruvate:D-erythrose-4-phosphate | D-Erythrose4-phosphate + H2O + Phosphoenolpyruvate => DAHP + H+ + Phosphate | cytosol_0 | 2.5.1.54 | unknown genes and kb|g.236106.CDS.311 | -
rxn02212_c0: 2-Dehydro-3-deoxy-D-arabino-heptonate 7-phosphate phosphate-lyase | DAHP => H+ + 5-Dehydroquinate + Phosphate | cytosol_0 | 4.6.1.3 | kb|g.236106.CDS.1161 or kb|g.236106.CDS.37 | -
rxn02213_c0: 3-Dehydroquinate hydro-lyase | 5-Dehydroquinate => H2O + 3-Dehydroshikimate | cytosol_0 | 4.2.1.10 | kb|g.236106.CDS.36 or kb|g.236106.CDS.1160 | -
rxn01740_c0: Shikimate:NADP+ 5-oxidoreductase | NADP + Shikimate <=> H+ + 3-Dehydroshikimate + NADPH | cytosol_0 | 1.1.1.25 | kb|g.236106.CDS.1164 or kb|g.236106.CDS.40 | -
rxn00525_c0: L-arogenate:NAD+ oxidoreductase | Pretyrosine + NAD => CO2 + NADH + L-Tyrosine | cytosol_0 | 1.3.1.79 | kb|g.236106.CDS.67 | -
rxn02507_c0: 1-(2-Carboxyphenylamino)-1-deoxy-D-ribulose-5-phosphate | H+ + 1-(2-carboxyphenylamino)-1-deoxyribulose 5-phosphate => Indoleglycerol phosphate + H2O + CO2 | cytosol_0 | 4.1.1.48 | kb|g.236106.CDS.481 | -
rxn01682_c0: (1S,2R)-1-C-(indol-3-yl)glycerol 3-phosphate | Indoleglycerol phosphate <=> Glyceraldehyde3-phosphate + indol | cytosol_0 | 4.2.1.20 | kb|g.236106.CDS.483 and kb|g.236106.CDS.482 | -
rxn00474_c0: L-Serine hydro-lyase (adding indoleglycerol-phosphate) | indol + L-Serine => L-Tryptophan + H2O | cytosol_0 | 4.2.1.20 | kb|g.236106.CDS.483 and kb|g.236106.CDS.482 | -
rxn01000_c0: Prephenate hydro-lyase (decarboxylating) | Prephenate + H+ => H2O + CO2 + Phenylpyruvate | cytosol_0 | 4.2.1.91 | kb|g.236106.CDS.1349 | -
rxn00526_c0: L-arogenate:NAD+ oxidoreductase | NADP + Pretyrosine => CO2 + L-Tyrosine + NADPH | cytosol_0 | 1.3.1.79 | kb|g.236106.CDS.67 | -
rxn02476_c0: Phosphoenolpyruvate:3-phosphoshikimate | 3-phosphoshikimate + Phosphoenolpyruvate <=> 5-O--1-Carboxyvinyl-3-phosphoshikimate + H+ + Phosphate | cytosol_0 | 2.5.1.19 | kb|g.236106.CDS.695 or kb|g.236106.CDS.1245 | -
rxn01255_c0: 5-O-(1-Carboxyvinyl)-3-phosphoshikimate phosphate-lyase | 5-O--1-Carboxyvinyl-3-phosphoshikimate => H+ + Phosphate + Chorismate | cytosol_0 | 4.2.3.5 | kb|g.236106.CDS.39 or kb|g.236106.CDS.1163 | -
rxn00726_c0: Chorismate pyruvate-lyase (amino-accepting) | NH3 + Chorismate => H+ + Pyruvate + H2O + Anthranilate | cytosol_0 | 4.1.3.27 | kb|g.236106.CDS.1345 and kb|g.236106.CDS.479 | -
rxn00791_c0: N-(5-Phospho-D-ribosyl)anthranilate:pyrophosphate | Anthranilate + PRPP => N-5-phosphoribosyl-anthranilate + PPi | cytosol_0 | 2.4.2.18 | kb|g.236106.CDS.1190 | -
rxn00727_c0: Chorismate pyruvate-lyase (amino-accepting) | L-Glutamine + Chorismate => H+ + Pyruvate + L-Glutamate + Anthranilate | cytosol_0 | 4.1.3.27 | kb|g.236106.CDS.1345 and kb|g.236106.CDS.479 | -

Genes: kb|g.236106.CDS.1161, kb|g.236106.CDS.37, kb|g.236106.CDS.311, kb|g.236106.CDS.67, kb|g.236106.CDS.483, kb|g.236106.CDS.482, kb|g.236106.CDS.481, kb|g.236106.CDS.36, kb|g.236106.CDS.1160, kb|g.236106.CDS.1349, kb|g.236106.CDS.1345, kb|g.236106.CDS.479, kb|g.236106.CDS.39, kb|g.236106.CDS.1163, kb|g.236106.CDS.695, kb|g.236106.CDS.1245, kb|g.236106.CDS.1164, kb|g.236106.CDS.40, kb|g.236106.CDS.1190